Amino Acid Metabolism in Corynebacterium pseudodiphtheriticum DSM 44287
Subsystem of EMBL GEMs Corynebacterium pseudodiphtheriticum DSM 44287, a genome-scale metabolic model of Corynebacterium pseudodiphtheriticum DSM 44287. It holds 4 reactions and 4 genes.
The model file names no subsystems; reactions are grouped by the subsystem or pathway that their identifiers have in BiGG, VMH, KEGG or MetaCyc, so a group may be only a fragment of its pathway.

- L-Alanine + H2O + NAD+ => H+ + NADH + Ammonium + Pyruvate in the cytosol. L-alanine dehydrogenase (EC 1.4.1.1), encoded by WP_027018025.1.
- Glyceraldehyde 3-phosphate + L-Glutamine + Alpha-D-Ribose 5-phosphate => L-Glutamate + H+ + 3 H2O + Phosphate + Pyridoxal 5'-phosphate in the cytosol. Pyridoxal-5-phosphate synthase, no gene assigned.
- N2-Acetyl-L-ornithine + L-Glutamate <=> N-Acetyl-L-glutamate + Ornithine in the cytosol. Ornithine transacetylase (EC 2.3.1.35), encoded by WP_027017829.1 or WP_081703829.1.
- L-Glutamate 5-semialdehyde + H2O + NAD+ => L-Glutamate + 2 H+ + NADH in the cytosol. PUTA3 (EC 1.2.1.88), encoded by WP_023018455.1.